Cardiolipin Biosynthesis CL(i-14:0/a-15:0/17:0/i-24:0) (SMP0417929)

Organism: Mus musculus
Category: Metabolite Pathway / Metabolic

Reactions among these elements:
1. Dihydroxyacetone phosphate + NADH => Glycerol 3-phosphate + NAD; enzyme: Glycerol-3-phosphate dehydrogenase [NAD(+)], cytoplasmic (Gpd1)
2. Isotetradecanoyl-CoA + Glycerol 3-phosphate => Coenzyme A + LysoPA(i-14:0/0:0); enzyme: Glycerol-3-phosphate acyltransferase
3. LysoPA(i-14:0/0:0) + Anteisopentadecanoyl-CoA => PA(i-14:0/a-15:0) + Coenzyme A; enzyme: 1-Acyl-sn-glycerol-3-phosphate acyltransferase epsilon
4. Cytidine triphosphate + PA(i-14:0/a-15:0) => Pyrophosphate + CDP-DG(i-14:0/a-15:0); enzyme: Phosphatidate cytidylyltransferase 2
5. CDP-DG(i-14:0/a-15:0) + Glycerol 3-phosphate => PGP(i-14:0/a-15:0) + Cytidine monophosphate; enzyme: CDP-diacylglycerol--glycerol-3-phosphate 3-phosphatidyltransferase, mitochondrial

Proteins:
Glycerol-3-phosphate dehydrogenase [NAD(+)], cytoplasmic (Gpd1, P13707); Glycerol-3-phosphate dehydrogenase [NAD(+)], cytoplasmic (Gpd1, Q5DTS5); 1-Acyl-sn-glycerol-3-phosphate acyltransferase epsilon (Agpat5, Q9D1E8); 1-acyl-sn-glycerol-3-phosphate acyltransferase epsilon (Agpat5, Q8CGN6); Phosphatidate cytidylyltransferase 2 (Cds2, Q99L43); Phosphatidate cytidylyltransferase 2 (Cds2, Q6NSU1); CDP-diacylglycerol--glycerol-3-phosphate 3-phosphatidyltransferase, mitochondrial (Pgs1, Q8BHF7); CDP-diacylglycerol--glycerol-3-phosphate 3-phosphatidyltransferase, mitochondrial (Pgs1, Q8R4R7); Phosphatidylglycerophosphatase and protein-tyrosine phosphatase 1 (Ptpmt1, Q66GT5); Phosphatidylglycerophosphatase and protein-tyrosine phosphatase 1 (Ptpmt1, Q9D622); Glycerol-3-phosphate acyltransferase; Cardiolipin synthase

Genes in the diagram:
Gpam, Crls1

Metabolites:
Anteisopentadecanoyl-CoA; CDP-DG(i-14:0/a-15:0); Coenzyme A; Cytidine monophosphate; Cytidine triphosphate; Dihydroxyacetone phosphate; Glycerol 3-phosphate; Hydrogen Ion; Isotetradecanoyl-CoA; LysoPA(i-14:0/0:0); NAD; NADH; PA(i-14:0/a-15:0); PG(16:0/16:0); PGP(i-14:0/a-15:0); Phosphate; Pyrophosphate; Water

Description:
Cardiolipin (CL) is an important component of the inner mitochondrial membrane where it constitutes about 20% of the total lipid composition. It is essential for the optimal function of numerous enzymes that are involved in mitochondrial energy metabolism (Wikipedia). Cardiolipin biosynthesis occurs mainly in the mitochondria, but there also exists an alternative synthesis route for CDP-diacylglycerol that takes place in the endoplasmic reticulum. This second route may supplement this pathway. All membrane-localized enzymes are coloured dark green in the image. First, dihydroxyacetone phosphate (or glycerone phosphate) from glycolysis is used by the cytosolic enzyme glycerol-3-phosphate dehydrogenase [NAD(+)] to synthesize sn-glycerol 3-phosphate. Second, the mitochondrial outer membrane enzyme glycerol-3-phosphate acyltransferase esterifies an acyl-group to the sn-1 position of sn-glycerol 3-phosphate to form 1-acyl-sn-glycerol 3-phosphate (lysophosphatidic acid or LPA). Third, the enzyme 1-acyl-sn-glycerol-3-phosphate acyltransferase converts LPA into phosphatidic acid (PA or 1,2-diacyl-sn-glycerol 3-phosphate) by esterifying an acyl-group to the sn-2 position of the glycerol backbone. PA is then transferred to the inner mitochondrial membrane to continue cardiolipin synthesis. Fourth, magnesium-dependent phosphatidate cytidylyltransferase catalyzes the conversion of PA into CDP-diacylglycerol. Fifth, CDP-diacylglycerol--glycerol-3-phosphate 3-phosphatidyltransferase synthesizes phosphatidylglycerophosphate (PGP). Sixth, phosphatidylglycerophosphatase and protein-tyrosine phosphatase dephosphorylates PGP to form phosphatidylglycerol (PG). Last, cardiolipin synthase catalyzes the synthesis of cardiolipin by transferring a phosphatidyl group from a second CDP-diacylglycerol to PG. It requires a divalent metal cation cofactor.

References:
PMID 3027100, PMID 3755721, PMID 3015943, PMID 1721057, PMID 16682971, PMID 16141072